heterolactic fermentation in Ruminococcaceae bacterium D16
Subsystem of Generated by homology with MetaCyc database (JunGeng/Microbiota-D3), a genome-scale metabolic model of Ruminococcaceae bacterium D16. It holds 11 reactions and 18 genes.

- (S)-lactate + NAD+ ⇌ NADH + H+ + pyruvate in the system. L-lactate dehydrogenase (EC 1.1.1.27), encoded by WP_020989867.1.
- ATP + D-Glucose → ADP + D-glucose-6-phosphate + H+ in the system. glucokinase;alpha-D-glucopyranose 6-kinase;ATP:D-glucose 6-phosphotransferase;hexokinase (EC 2.7.1.1, 2.7.1.2), encoded by WP_008981054.1 or WP_008982198.1 or WP_008982388.1.
- D-glucose-6-phosphate ⇌ beta-D-fructofuranose 6-phosphate in the system. phosphohexose isomerase;phosphoglucose isomerase;glucose-6-phosphate isomerase;Glucose-6-phosphate isomerase;glucose 6-phosphate isomerase (EC 5.3.1.9), encoded by WP_008982822.1 or WP_020989962.1.
- ATP + beta-D-fructofuranose → ADP + beta-D-fructofuranose 6-phosphate + H+ in the system. fructokinase;ATP:D-fructose 6-phosphotransferase;manno(fructo)kinase (EC 2.7.1.4), encoded by WP_008980020.1 or WP_008980093.1 or WP_008981592.1 or WP_008981729.1.
- 2-phospho-D-glycerate ⇌ phosphoenolpyruvate + H2O in the system. enolase;phosphoglycerate enolase;phosphopyruvate hydratase (EC 4.2.1.11), encoded by WP_008981530.1.
- ADP + phosphoenolpyruvate + H+ → ATP + pyruvate in the system. pyruvate kinase (EC 2.7.1.40), encoded by WP_008981394.1 or WP_008982823.1.
- D-ribulose 5-phosphate ⇌ D-xylulose 5-phosphate in the system. ribulose-phosphate 3-epimerase;ribulose phosphate 3-epimerase;pentose-5-phosphate 3-epimerase (EC 5.1.3.1), encoded by WP_008982412.1.
- phosphate + D-xylulose 5-phosphate → acetyl phosphate + D-glyceraldehyde 3-phosphate + H2O in the system. xylulose-5-phosphate phosphoketolase;D-xylulose-5-phosphate D-glyceraldehyde-3-phosphate-lyase (adding phosphate acetyl-phosphate-forming);D-xylulose 5-phosphate phosphoketolase (EC 4.1.2.9), encoded by WP_008980547.1.
- acetyl-CoA + phosphate ⇌ acetyl phosphate + CoA in the system. phosphate acetyltransferase;phosphotransacetylase (EC 2.3.1.8), encoded by WP_008982119.1.
- D-glyceraldehyde 3-phosphate + NAD+ + phosphate ⇌ 3-phospho-D-glyceroyl-phosphate + NADH + H+ in the system. glyceraldehyde-3-phosphate dehydrogenase;NAD-dependent glyceraldehyde-3-phosphate dehydrogenase;NAD+-dependent glyceraldehyde-3-phosphate dehydrogenase;glyceraldehyde 3-phosphate dehydrogenase (EC 1.2.1.12), encoded by WP_008982265.1.
- ATP + 3-phospho-D-glycerate ⇌ ADP + 3-phospho-D-glyceroyl-phosphate in the system. phosphoglycerate kinase;3-phosphoglycerate kinase (EC 2.7.2.3), encoded by WP_008981533.1.

Genes: WP_020989867.1, WP_008981054.1, WP_008982198.1, WP_008982388.1, WP_008982265.1, WP_008980020.1, WP_008980093.1, WP_008981592.1, WP_008981729.1, WP_008981530.1, WP_008982412.1, WP_008980547.1, WP_008981533.1, WP_008982119.1, WP_008982822.1, WP_020989962.1, WP_008981394.1, WP_008982823.1